# Cardiolipin Biosynthesis CL(20:2(11Z,14Z)/16:0/16:0/16:0) (PW304310)

Organism: Mus musculus
Category: Metabolic
Propagated by homology from PW222318

## Summary
Cardiolipin (CL) is an important component of the inner mitochondrial membrane where it constitutes about 20% of the total lipid composition. It is essential for the optimal function of numerous enzymes that are involved in mitochondrial energy metabolism (Wikipedia). Cardiolipin biosynthesis occurs mainly in the mitochondria, but there also exists an alternative synthesis route for CDP-diacylglycerol that takes place in the endoplasmic reticulum. This second route may supplement this pathway. All membrane-localized enzymes are coloured dark green in the image. First, dihydroxyacetone phosphate (or glycerone phosphate) from glycolysis is used by the cytosolic enzyme glycerol-3-phosphate dehydrogenase [NAD(+)] to synthesize sn-glycerol 3-phosphate. Second, the mitochondrial outer membrane enzyme glycerol-3-phosphate acyltransferase esterifies an acyl-group to the sn-1 position of sn-glycerol 3-phosphate to form 1-acyl-sn-glycerol 3-phosphate (lysophosphatidic acid or LPA). Third, the enzyme 1-acyl-sn-glycerol-3-phosphate acyltransferase converts LPA into phosphatidic acid (PA or 1,2-diacyl-sn-glycerol 3-phosphate) by esterifying an acyl-group to the sn-2 position of the glycerol backbone. PA is then transferred to the inner mitochondrial membrane to continue cardiolipin synthesis. Fourth, magnesium-dependent phosphatidate cytidylyltransferase catalyzes the conversion of PA into CDP-diacylglycerol. Fifth, CDP-diacylglycerol--glycerol-3-phosphate 3-phosphatidyltransferase synthesizes phosphatidylglycerophosphate (PGP). Sixth, phosphatidylglycerophosphatase and protein-tyrosine phosphatase dephosphorylates PGP to form phosphatidylglycerol (PG). Last, cardiolipin synthase catalyzes the synthesis of cardiolipin by transferring a phosphatidyl group from a second CDP-diacylglycerol to PG. It requires a divalent metal cation cofactor.

## Reactions among these elements
1. Dihydroxyacetone phosphate + NADH => Glycerol 3-phosphate + NAD; catalysed by Glycerol-3-phosphate dehydrogenase [NAD(+)], cytoplasmic (Gpd1)
2. Eicosadienoyl-CoA + Glycerol 3-phosphate => Coenzyme A + LysoPA(20:2(11Z,14Z)/0:0); catalysed by Glycerol-3-phosphate acyltransferase (Gpam)

## Proteins
Glycerol-3-phosphate dehydrogenase [NAD(+)], cytoplasmic (Gpd1, P13707); Glycerol-3-phosphate dehydrogenase [NAD(+)], cytoplasmic (Gpd1, Q5DTS5); 1-Acyl-sn-glycerol-3-phosphate acyltransferase epsilon (Agpat5, Q9D1E8); 1-acyl-sn-glycerol-3-phosphate acyltransferase epsilon (Agpat5, Q8CGN6); Phosphatidate cytidylyltransferase 2 (Cds2, Q99L43); Phosphatidate cytidylyltransferase 2 (Cds2, Q6NSU1); CDP-diacylglycerol--glycerol-3-phosphate 3-phosphatidyltransferase, mitochondrial (Pgs1, Q8BHF7); CDP-diacylglycerol--glycerol-3-phosphate 3-phosphatidyltransferase, mitochondrial (Pgs1, Q8R4R7); Phosphatidylglycerophosphatase and protein-tyrosine phosphatase 1 (Ptpmt1, Q66GT5); Phosphatidylglycerophosphatase and protein-tyrosine phosphatase 1 (Ptpmt1, Q9D622); Glycerol-3-phosphate acyltransferase; Cardiolipin synthase

## Genes in the diagram
Gpam, Crls1

## Metabolites
CDP-DG(16:0/16:0); Coenzyme A; Cytidine monophosphate; Cytidine triphosphate; Dihydroxyacetone phosphate; Eicosadienoyl-CoA; Glycerol 3-phosphate; Hydrogen Ion; LysoPA(20:2(11Z,14Z)/0:0); NAD; NADH; PA(20:2(11Z,14Z)/16:0); PG(16:0/16:0); Phosphate; Pyrophosphate; Water